A KEGG organism pathway
Organism: Priestia sp. MF3 (Prokaryotes > Bacteria > Bacilli > Priestia)
Genes are placed on KEGG's reference pathway by orthology. The organism may not use every step.
Only part of this genome's gene assignments is listed here. (part 3 of 3)

## Further reactions
- D-erythro-3-Methylmalate <=> 2-Oxobutanoate. 2-Oxobutanoate + CO2 + NADH + H+ <=> D-erythro-3-Methylmalate + NAD+ (R00994, EC 1.1.1.85). Catalysed by 3-isopropylmalate dehydrogenase: leuB.
- 1,6-Anhydro-N-acetyl-beta-muramate <=> N-Acetylmuramic acid 6-phosphate. ATP + 1,6-Anhydro-N-acetyl-beta-muramate + H2O <=> ADP + N-Acetylmuramic acid 6-phosphate (R12755, EC 2.7.1.170). Catalysed by anhydro-N-acetylmuramic acid kinase: anmK (ACN5XJ_05160).
- 3-Phosphonooxypyruvate <=> O-Phospho-L-serine. O-Phospho-L-serine + 2-Oxoglutarate <=> 3-Phosphonooxypyruvate + L-Glutamate (R04173, EC 2.6.1.52). Catalysed by phosphoserine aminotransferase: serC.
- Phenylpyruvate <=> L-Phenylalanine. L-Phenylalanine + 2-Oxoglutarate <=> Phenylpyruvate + L-Glutamate (R00694, EC 2.6.1.9). Catalysed by histidinol-phosphate aminotransferase: hisC.
- 4-Aminobutanoate <=> Succinate semialdehyde. 4-Aminobutanoate + 2-Oxoglutarate <=> Succinate semialdehyde + L-Glutamate (R01648, EC 2.6.1.19). Catalysed by 4-aminobutyrate aminotransferase / (S)-3-amino-2-methylpropionate transaminase / 5-aminovalerate transaminase: gabT.
- Starch <=> D-Glucose 1-phosphate. Starch + Orthophosphate <=> Amylose + D-Glucose 1-phosphate (R02111, EC 2.4.1.1). Catalysed by pullulanase: pulA (ACN5XJ_10050), pulA (ACN5XJ_24055).
- D-Ribose 5-phosphate + D-Glyceraldehyde 3-phosphate + L-Glutamine <=> Pyridoxal phosphate. D-Ribose 5-phosphate + D-Glyceraldehyde 3-phosphate + L-Glutamine <=> Pyridoxal phosphate + L-Glutamate + 3 H2O + Orthophosphate (R10089, EC 4.3.3.6). Catalysed by pyridoxal 5'-phosphate synthase pdxS subunit: pdxS (ACN5XJ_00075), pdxS (ACN5XJ_11790); pyridoxal 5'-phosphate synthase pdxT subunit: pdxT (ACN5XJ_00080).
- 2-Oxoadipate <=> Glutaryl-CoA. 2-Oxoadipate + CoA + NAD+ <=> Glutaryl-CoA + CO2 + NADH + H+ (R01933, EC 1.2.1.-). Catalysed by dihydrolipoyl dehydrogenase: lpdA; 2-oxoglutarate dehydrogenase E2 component (dihydrolipoamide succinyltransferase): odhB.
- Malonyl-[acyl-carrier protein] + Hexadecanoyl-[acp] <=> 3-Oxostearoyl-[acp]. Hexadecanoyl-[acp] + Malonyl-[acyl-carrier protein] <=> 3-Oxostearoyl-[acp] + Acyl-carrier protein + CO2 (R07762, EC 2.3.1.179). Catalysed by 3-oxoacyl-[acyl-carrier-protein] synthase II: fabF.
- (2E)-Octadecenoyl-[acp] <=> Octadecanoyl-[acyl-carrier protein]. (2E)-Octadecenoyl-[acp] + NADH + H+ <=> Octadecanoyl-[acyl-carrier protein] + NAD+ (R07765, EC 1.3.1.9). Catalysed by enoyl-[acyl-carrier protein] reductase I: fabI.
- Butanoyl-CoA <=> Acetoacetyl-CoA. Butanoyl-CoA + Acetoacetate <=> Butanoic acid + Acetoacetyl-CoA (R01365, EC 2.8.3.9). Catalysed by acetate CoA/acetoacetate CoA-transferase alpha subunit: ACN5XJ_20040.
- Acetoacetyl-CoA <=> Acetoacetate. Acetoacetyl-CoA + Acetate <=> Acetoacetate + Acetyl-CoA (R01359, EC 2.8.3.8). Catalysed by acetate CoA/acetoacetate CoA-transferase alpha subunit: ACN5XJ_20040.
- 3-Oxopropanoate <=> beta-Alanine. beta-Alanine + 2-Oxoglutarate <=> 3-Oxopropanoate + L-Glutamate (R00908, EC 2.6.1.19). Catalysed by 4-aminobutyrate aminotransferase / (S)-3-amino-2-methylpropionate transaminase / 5-aminovalerate transaminase: gabT.
- Propanoyl-CoA <=> Propanoyl phosphate. Propanoyl-CoA + Orthophosphate <=> Propanoyl phosphate + CoA (R00921, EC 2.3.1.8). Catalysed by phosphate acetyltransferase: pta.
- L-Glutamate <=> L-Glutamine. L-Glutamine + H2O <=> L-Glutamate + Ammonia (R00256, EC 3.5.1.2). Catalysed by phosphoribosylformylglycinamidine synthase subunit PurQ / glutaminase: purQ.
- L-Glutamate <=> D-Glutamate (R00260, EC 5.1.1.3). Catalysed by glutamate racemase: racE (ACN5XJ_23400).
- 2-Oxoglutarate <=> L-Glutamate. 2 L-Glutamate + NADP+ <=> L-Glutamine + 2-Oxoglutarate + NADPH + H+ (R00114, EC 1.4.1.13). Catalysed by glutamate synthase (NADPH) large chain: gltB.
- (4R)-4-Hydroxy-2-oxoglutarate <=> L-erythro-4-Hydroxyglutamate. D-Aspartate + (4R)-4-Hydroxy-2-oxoglutarate <=> Oxaloacetate + L-erythro-4-Hydroxyglutamate (R05053, EC 2.6.1.21). Catalysed by D-alanine transaminase: dat (ACN5XJ_20010).
- Glycolaldehyde <=> Glycolate. Glycolaldehyde + NAD+ + H2O <=> Glycolate + NADH + H+ (R01333, EC 1.2.1.21). Catalysed by lactaldehyde dehydrogenase / glycolaldehyde dehydrogenase: aldA (ACN5XJ_11195).
- Acetate <=> Acetyl adenylate. ATP + Acetate <=> Diphosphate + Acetyl adenylate (R00316, EC 6.2.1.1). Catalysed by acetyl-CoA synthetase: mbcS, acsA.
- Acetyl adenylate <=> Acetyl-CoA. Acetyl adenylate + CoA <=> AMP + Acetyl-CoA (R00236, EC 6.2.1.1). Catalysed by acetyl-CoA synthetase: mbcS, acsA.
- Methylglyoxal <=> Pyruvate. Methylglyoxal + NAD+ + H2O <=> Pyruvate + NADH + H+ (R00203, EC 1.2.1.22). Catalysed by lactaldehyde dehydrogenase / glycolaldehyde dehydrogenase: aldA.
- Pyruvate <=> Acetyl-CoA. Pyruvate + CoA + NAD+ <=> Acetyl-CoA + CO2 + NADH + H+ (R00209, EC 1.2.1.104). Catalysed by dihydrolipoyl dehydrogenase: lpdA.
- Pyruvate <=> D-Alanine. D-Alanine + 2-Oxoglutarate <=> Pyruvate + D-Glutamate (R01148, EC 2.6.1.21). Catalysed by D-alanine transaminase: dat.
- Pyruvate <=> D-Alanine. D-Amino acid + Pyruvate <=> 2-Oxo acid + D-Alanine (R01344, EC 2.6.1.21). Catalysed by D-alanine transaminase: dat.
- L-Threonine O-3-phosphate <=> D-1-Aminopropan-2-ol O-phosphate. L-Threonine O-3-phosphate <=> D-1-Aminopropan-2-ol O-phosphate + CO2 (R06530, EC 4.1.1.81). Catalysed by threonine-phosphate decarboxylase: cobD (ACN5XJ_09845).
- 2-Oxoglutarate <=> Succinyl-CoA. 2-Oxoglutarate + CoA + NAD+ <=> Succinyl-CoA + CO2 + NADH + H+ (R08549, EC 1.2.1.105). Catalysed by 2-oxoglutarate dehydrogenase E1 component: sucA; dihydrolipoyl dehydrogenase: lpdA; 2-oxoglutarate dehydrogenase E2 component (dihydrolipoamide succinyltransferase): odhB.
- D-Glutamate <=> D-Glutamine. D-Glutamine + H2O <=> D-Glutamate + Ammonia (R01579, EC 3.5.1.2). Catalysed by phosphoribosylformylglycinamidine synthase subunit PurQ / glutaminase: purQ.
- (S)-Methylmalonate semialdehyde <=> L-3-Aminoisobutanoate. L-3-Aminoisobutanoate + 2-Oxoglutarate <=> (S)-Methylmalonate semialdehyde + L-Glutamate (R04188, EC 2.6.1.22). Catalysed by 4-aminobutyrate aminotransferase / (S)-3-amino-2-methylpropionate transaminase / 5-aminovalerate transaminase: gabT.
- D-Phenylalanine <=> Phenylpyruvate. D-Phenylalanine + 2-Oxoglutarate <=> Phenylpyruvate + D-Glutamate (R01582, EC 2.6.1.21). Catalysed by D-alanine transaminase: dat.
- Itaconate <=> Itaconyl-CoA. ATP + Itaconate + CoA <=> ADP + Orthophosphate + Itaconyl-CoA (R02404, EC 6.2.1.5). Catalysed by succinyl-CoA synthetase alpha subunit: sucD; succinyl-CoA synthetase beta subunit: sucC.
- 2-Deoxy-5-keto-D-gluconic acid 6-phosphate <=> 2-Deoxy-5-keto-D-gluconic acid. 2-Deoxy-5-keto-D-gluconic acid + ATP <=> 2-Deoxy-5-keto-D-gluconic acid 6-phosphate + ADP (R05661, EC 2.7.1.92). Catalysed by 5-dehydro-2-deoxygluconokinase: iolC (ACN5XJ_02530).
- Guanine <=> GMP. GMP + Diphosphate <=> Guanine + 5-Phospho-alpha-D-ribose 1-diphosphate (R01229, EC 2.4.2.8). Catalysed by hypoxanthine phosphoribosyltransferase: hpt (ACN5XJ_00445).
- Xanthine <=> Xanthosine 5'-phosphate. Xanthosine 5'-phosphate + Diphosphate <=> Xanthine + 5-Phospho-alpha-D-ribose 1-diphosphate (R02142, EC 2.4.2.8). Catalysed by hypoxanthine phosphoribosyltransferase: hpt.
- Xanthosine <=> Xanthine. Xanthosine + Orthophosphate <=> Xanthine + alpha-D-Ribose 1-phosphate (R02297, EC 2.4.2.1). Catalysed by purine-nucleoside phosphorylase: deoD.
- Deoxyguanosine <=> Guanine. Deoxyguanosine + Orthophosphate <=> Guanine + 2-Deoxy-D-ribose 1-phosphate (R01969, EC 2.4.2.1). Catalysed by purine-nucleoside phosphorylase: deoD.
- Tetrahydrofolate <=> 10-Formyltetrahydrofolate. 10-Formyltetrahydrofolate + H2O <=> Formate + Tetrahydrofolate (R00944, EC 3.5.1.10). Catalysed by formyltetrahydrofolate deformylase: purU (ACN5XJ_20135).
- Tetrahydrofolate <=> 10-Formyltetrahydrofolate. L-Methionyl-tRNA + 10-Formyltetrahydrofolate <=> Tetrahydrofolate + N-Formylmethionyl-tRNA (R03940, EC 2.1.2.9). Catalysed by methionyl-tRNA formyltransferase: fmt (ACN5XJ_21045).
- Adenosine <=> Adenine. Adenosine + Orthophosphate <=> Adenine + alpha-D-Ribose 1-phosphate (R01561, EC 2.4.2.1). Catalysed by purine-nucleoside phosphorylase: deoD.
- Deoxyadenosine <=> Adenine. Deoxyadenosine + Orthophosphate <=> Adenine + 2-Deoxy-D-ribose 1-phosphate (R02557, EC 2.4.2.1). Catalysed by purine-nucleoside phosphorylase: deoD.
- dAMP <=> Deoxyadenosine. ATP + Deoxyadenosine <=> ADP + dAMP (R02089, EC 2.7.1.76). Catalysed by deoxyadenosine/deoxycytidine kinase: ACN5XJ_00095.
- Methanesulfonic acid <=> Sulfite. Methanesulfonic acid + Reduced FMN + Oxygen <=> FMN + Sulfite + H2O + Formaldehyde (R10206, EC 1.14.14.34, 1.14.14.5). Catalysed by alkanesulfonate monooxygenase: ssuD (ACN5XJ_04470), ssuD (ACN5XJ_14570), ssuD (ACN5XJ_23435).
- Cob(I)yrinate a,c diamide <=> Adenosyl cobyrinate a,c diamide. Cob(I)yrinate a,c diamide + ATP <=> Adenosyl cobyrinate a,c diamide + Triphosphate (R05220, EC 2.5.1.17). Catalysed by cob(I)alamin adenosyltransferase: cobO.
- Hypoxanthine <=> Deoxyinosine. Deoxyinosine + Orthophosphate <=> Hypoxanthine + 2-Deoxy-D-ribose 1-phosphate (R02748, EC 2.4.2.1). Catalysed by purine-nucleoside phosphorylase: deoD.
- IMP <=> Hypoxanthine. IMP + Diphosphate <=> Hypoxanthine + 5-Phospho-alpha-D-ribose 1-diphosphate (R01132, EC 2.4.2.8). Catalysed by hypoxanthine phosphoribosyltransferase: hpt.
- D-Fructose 1-phosphate <=> D-Fructose 1,6-bisphosphate. ATP + D-Fructose 1-phosphate <=> ADP + D-Fructose 1,6-bisphosphate (R13203, EC 2.7.1.56). Catalysed by 1-phosphofructokinase: pfkB (ACN5XJ_10560).
- alpha-D-Glucose 6-phosphate <=> alpha-D-Glucose. Protein N(pi)-phospho-L-histidine + D-Glucose <=> Protein histidine + alpha-D-Glucose 6-phosphate (R02738, EC 2.7.1.199). Catalysed by glucose PTS system EIICBA or EIICB component: ptsG (ACN5XJ_06630).
- CMP <=> Cytidine. ATP + Cytidine <=> ADP + CMP (R00513, EC 2.7.1.48). Catalysed by uridine kinase: udk (ACN5XJ_22885).
- CMP <=> Cytidine. UTP + Cytidine <=> UDP + CMP (R00516). Catalysed by uridine kinase: udk.
- CMP <=> Cytidine. GTP + Cytidine <=> GDP + CMP (R00517, EC 2.7.1.48). Catalysed by uridine kinase: udk.
- CMP <=> Cytidine. dATP + Cytidine <=> dADP + CMP (R01548). Catalysed by uridine kinase: udk.
- CMP <=> Cytidine. dGTP + Cytidine <=> dGDP + CMP (R02091). Catalysed by uridine kinase: udk.
- CMP <=> Cytidine. dCTP + Cytidine <=> dCDP + CMP (R02371). Catalysed by uridine kinase: udk.
- CMP <=> Cytidine. dUTP + Cytidine <=> dUDP + CMP (R02372). Catalysed by uridine kinase: udk.
- CDP <=> CMP. ATP + CMP <=> ADP + CDP (R00512, EC 2.7.4.25). Catalysed by CMP/dCMP kinase: cmk (ACN5XJ_21580).
- dUDP <=> dUMP. ATP + dUMP <=> ADP + dUDP (R02098, EC 2.7.4.9). Catalysed by dTMP kinase: tmk.
- L-Lysine <=> (3S)-3,6-Diaminohexanoate (R00461, EC 5.4.3.2). Catalysed by lysine 2,3-aminomutase: ablA (ACN5XJ_11845), ablA (ACN5XJ_20020).
- D-Lysine <=> 6-Amino-2-oxohexanoate. D-Lysine + 2-Oxo acid <=> 6-Amino-2-oxohexanoate + D-Amino acid (R02851, EC 2.6.1.21). Catalysed by D-alanine transaminase: dat.
- D-Glycerate <=> 2-Hydroxy-3-oxopropanoate. D-Glycerate + NAD+ <=> 2-Hydroxy-3-oxopropanoate + NADH + H+ (R01745, EC 1.1.1.60). Catalysed by 2-hydroxy-3-oxopropionate reductase: garR (ACN5XJ_05865).
- D-Glycerate <=> 2-Hydroxy-3-oxopropanoate. D-Glycerate + NADP+ <=> 2-Hydroxy-3-oxopropanoate + NADPH + H+ (R01747, EC 1.1.1.60). Catalysed by 2-hydroxy-3-oxopropionate reductase: garR.
- Uroporphyrinogen I <=> Coproporphyrinogen I. Uroporphyrinogen I <=> Coproporphyrinogen I + 4 CO2 (R04972, EC 4.1.1.37). Catalysed by uroporphyrinogen decarboxylase: hemE.
- Heme <=> Heme O. Heme + H2O + trans,trans-Farnesyl diphosphate <=> Heme O + Diphosphate (R07411, EC 2.5.1.141). Catalysed by heme o synthase: cyoE (ACN5XJ_06980), cyoE (ACN5XJ_10310).
- alpha-D-Ribose 1-phosphate <=> D-Ribose 5-phosphate (R01057, EC 5.4.2.7). Catalysed by phosphopentomutase: deoB (ACN5XJ_21830).
- UMP <=> Uracil. UMP + Diphosphate <=> Uracil + 5-Phospho-alpha-D-ribose 1-diphosphate (R00966, EC 2.4.2.9). Catalysed by uracil phosphoribosyltransferase: upp (ACN5XJ_25700); pyrimidine operon attenuation protein / uracil phosphoribosyltransferase: pyrR (ACN5XJ_21140).
- UMP <=> Uridine. UTP + Uridine <=> UDP + UMP (R00967). Catalysed by uridine kinase: udk.
- UMP <=> Uridine. GTP + Uridine <=> GDP + UMP (R00968, EC 2.7.1.48). Catalysed by uridine kinase: udk.
- UMP <=> Uridine. ITP + Uridine <=> IDP + UMP (R00970). Catalysed by uridine kinase: udk.
- UMP <=> Uridine. dGTP + Uridine <=> dGDP + UMP (R01880). Catalysed by uridine kinase: udk.
- UMP <=> Uridine. dTTP + Uridine <=> dTDP + UMP (R02097). Catalysed by uridine kinase: udk.
- UMP <=> Uridine. dCTP + Uridine <=> dCDP + UMP (R02327). Catalysed by uridine kinase: udk.
- UMP <=> Uridine. dUTP + Uridine <=> dUDP + UMP (R02332). Catalysed by uridine kinase: udk.
- myo-Inositol <=> 2,4,6/3,5-Pentahydroxycyclohexanone. myo-Inositol + NAD+ <=> 2,4,6/3,5-Pentahydroxycyclohexanone + NADH + H+ (R01183, EC 1.1.1.18). Catalysed by myo-inositol 2-dehydrogenase / D-chiro-inositol 1-dehydrogenase: iolG (ACN5XJ_02525).
- Links Menaquinol and Menaquinone. 2 Menaquinol + Oxygen + n H+ <=> 2 Menaquinone + 2 H2O + n H+ (R09492, EC 7.1.1.5). Catalysed by cytochrome aa3-600 menaquinol oxidase subunit III: qoxC (ACN5XJ_15835).
- L-Homocysteine <=> L-Methionine. S-Methyl-L-methionine + L-Homocysteine <=> 2 L-Methionine (R11063, EC 2.1.1.10). Catalysed by homocysteine S-methyltransferase: mmuM (ACN5XJ_04350).
- UDP-N-acetylmuramoyl-L-alanyl-D-glutamyl-6-carboxy-L-lysyl-D-alanyl-D-alanine <=> Undecaprenyl-diphospho-N-acetylmuramoyl-L-alanyl-D-glutamyl-meso-2,6-diaminopimeloyl-D-alanyl-D-alanine. UDP-N-acetylmuramoyl-L-alanyl-D-glutamyl-6-carboxy-L-lysyl-D-alanyl-D-alanine + di-trans,poly-cis-Undecaprenyl phosphate <=> UMP + Undecaprenyl-diphospho-N-acetylmuramoyl-L-alanyl-D-glutamyl-meso-2,6-diaminopimeloyl-D-alanyl-D-alanine (R05630, EC 2.7.8.13). Catalysed by phospho-N-acetylmuramoyl-pentapeptide-transferase: mraY (ACN5XJ_21245).
- L-Arabinose <=> L-Ribulose (R01761, EC 5.3.1.4). Catalysed by L-arabinose isomerase: araA (ACN5XJ_17705).
- Adenosyl cobyrinate hexaamide <=> Adenosyl cobinamide. Adenosyl cobyrinate hexaamide + (R)-1-Aminopropan-2-ol <=> Adenosyl cobinamide + H2O (R05226, EC 3.5.1.90). Catalysed by adenosylcobinamide hydrolase: ACN5XJ_09835.
- Nicotinate D-ribonucleoside <=> Nicotinate. Nicotinate D-ribonucleoside + Orthophosphate <=> Nicotinate + alpha-D-Ribose 1-phosphate + H+ (R02295, EC 2.4.2.1). Catalysed by purine-nucleoside phosphorylase: deoD.
- dCDP <=> dCMP. ATP + dCMP <=> ADP + dCDP (R01665, EC 2.7.4.25). Catalysed by CMP/dCMP kinase: cmk.
- D-Arginine <=> 5-Guanidino-2-oxopentanoate. D-Arginine + 2-Oxo acid <=> 5-Guanidino-2-oxopentanoate + D-Amino acid (R02924, EC 2.6.1.21). Catalysed by D-alanine transaminase: dat.
- D-Glucono-1,5-lactone <=> beta-D-Glucose. beta-D-Glucose + NAD+ <=> D-Glucono-1,5-lactone + NADH + H+ (R01520, EC 1.1.1.47). Catalysed by glucose 1-dehydrogenase: gdh (ACN5XJ_04295), gdh (ACN5XJ_05340), gdh (ACN5XJ_16900).
- D-Glucono-1,5-lactone <=> beta-D-Glucose. beta-D-Glucose + NADP+ <=> D-Glucono-1,5-lactone + NADPH + H+ (R01521, EC 1.1.1.47). Catalysed by glucose 1-dehydrogenase: gdh.
- O-Phospho-L-serine <=> L-Cysteine. O-Phospho-L-serine + Hydrogen sulfide <=> L-Cysteine + Orthophosphate (R07274, EC 2.5.1.47). Catalysed by cysteine synthase: cysK.
- 7,8-Diaminononanoate <=> 8-Amino-7-(carboxyamino)nonanoate. 7,8-Diaminononanoate + CO2 <=> 8-Amino-7-(carboxyamino)nonanoate (R12933, EC 6.3.3.3). Catalysed by dethiobiotin synthetase: bioD.
- Urea-1-carboxylate <=> CO2. Urea-1-carboxylate + H2O <=> 2 CO2 + 2 Ammonia (R00005, EC 3.5.1.54). Catalysed by allophanate hydrolase: atzF (ACN5XJ_04955).
- Urea <=> HCO3-. Urea + 2 H2O <=> HCO3- + 2 Ammonia (R13420, EC 3.5.1.5). Catalysed by urease subunit alpha: ureC (ACN5XJ_15005); urease subunit beta: ACN5XJ_15010.
- Reduced FMN <=> FMN. Reduced FMN + NADP+ <=> FMN + NADPH + H+ (R05706, EC 1.5.1.39). Catalysed by FMN reductase [NAD(P)H]: nfsA.
- Reduced FMN <=> Dimethylbenzimidazole. Reduced FMN + Oxygen <=> Dimethylbenzimidazole + D-Erythrose 4-phosphate + H2O (R09083, EC 1.13.11.79). Catalysed by 5,6-dimethylbenzimidazole synthase: bluB (ACN5XJ_04930).
- Propanoate <=> Propanoyl-CoA. ATP + Propanoate + CoA <=> AMP + Diphosphate + Propanoyl-CoA (R00925, EC 6.2.1.1). Catalysed by acetyl-CoA synthetase: mbcS, acsA.
- D-Tagatose 6-phosphate <=> D-Tagatose 1,6-bisphosphate. D-Tagatose 6-phosphate + ATP <=> D-Tagatose 1,6-bisphosphate + ADP (R03236, EC 2.7.1.11). Catalysed by 6-phosphofructokinase 1: pfkA.
- D-Tagatose 6-phosphate <=> D-Tagatose 1,6-bisphosphate. CTP + D-Tagatose 6-phosphate <=> CDP + D-Tagatose 1,6-bisphosphate (R03237, EC 2.7.1.11). Catalysed by 6-phosphofructokinase 1: pfkA.
- D-Tagatose 6-phosphate <=> D-Tagatose 1,6-bisphosphate. UTP + D-Tagatose 6-phosphate <=> UDP + D-Tagatose 1,6-bisphosphate (R03238, EC 2.7.1.11). Catalysed by 6-phosphofructokinase 1: pfkA.
- D-Tagatose 6-phosphate <=> D-Tagatose 1,6-bisphosphate. ITP + D-Tagatose 6-phosphate <=> IDP + D-Tagatose 1,6-bisphosphate (R03239, EC 2.7.1.11). Catalysed by 6-phosphofructokinase 1: pfkA.
- D-Galactose <=> D-Tagatose (R13545, EC 5.3.1.4). Catalysed by L-arabinose isomerase: araA.
- sn-Glycerol 3-phosphate <=> Glycerol. ATP + Glycerol <=> ADP + sn-Glycerol 3-phosphate (R00847, EC 2.7.1.30). Catalysed by glycerol kinase: glpK (ACN5XJ_02745).
- N-Acetyl-D-glucosamine 6-phosphate <=> D-Glucosamine 6-phosphate. N-Acetyl-D-glucosamine 6-phosphate + H2O <=> D-Glucosamine 6-phosphate + Acetate (R02059, EC 3.5.1.25). Catalysed by N-acetylglucosamine-6-phosphate deacetylase: nagA (ACN5XJ_06000).
- N-Acetyl-D-glucosamine 6-phosphate <=> N-Acetylmuramic acid 6-phosphate. (R)-Lactate + N-Acetyl-D-glucosamine 6-phosphate <=> N-Acetylmuramic acid 6-phosphate + H2O (R08555, EC 4.2.1.126). Catalysed by N-acetylmuramic acid 6-phosphate etherase: murQ (ACN5XJ_04515), murQ (ACN5XJ_05180), murQ (ACN5XJ_18475).
- CDP-diacylglycerol <=> Phosphatidylglycerophosphate. CDP-diacylglycerol + sn-Glycerol 3-phosphate <=> CMP + Phosphatidylglycerophosphate (R01801, EC 2.7.8.5). Catalysed by CDP-diacylglycerol---glycerol-3-phosphate 3-phosphatidyltransferase: pgsA (ACN5XJ_20450).
- D-Ornithine <=> 5-Amino-2-oxopentanoic acid. D-Ornithine + 2-Oxo acid <=> 5-Amino-2-oxopentanoic acid + D-Amino acid (R02459, EC 2.6.1.21). Catalysed by D-alanine transaminase: dat.
- ITP <=> IDP. ATP + IDP <=> ADP + ITP (R00722, EC 2.7.4.6). Catalysed by nucleoside-diphosphate kinase: ndk.
- D-Ribose <=> D-Ribose 5-phosphate. ATP + D-Ribose <=> ADP + D-Ribose 5-phosphate (R01051, EC 2.7.1.15). Catalysed by ribokinase: rbsK (ACN5XJ_04735).
- Butanoylphosphate <=> Butanoyl-CoA. Butanoyl-CoA + Orthophosphate <=> CoA + Butanoylphosphate (R01174, EC 2.3.1.19). Catalysed by phosphate butyryltransferase: yqiS (ACN5XJ_22070).
- Acyl-[acyl-carrier protein] <=> trans-2,3-Dehydroacyl-[acyl-carrier protein]. Acyl-[acyl-carrier protein] + NADP+ <=> trans-2,3-Dehydroacyl-[acyl-carrier protein] + NADPH + H+ (R01404, EC 1.3.1.10, 1.3.1.104). Catalysed by enoyl-[acyl-carrier protein] reductase I: fabI; enoyl-[acyl-carrier protein] reductase III: fabL.
- Cob(I)alamin <=> Cobamide coenzyme. ATP + Cob(I)alamin <=> Triphosphate + Cobamide coenzyme (R01492, EC 2.5.1.17). Catalysed by cob(I)alamin adenosyltransferase: cobO.
- Deoxycytidine <=> dCMP. ATP + Deoxycytidine <=> ADP + dCMP (R01666, EC 2.7.1.74). Catalysed by deoxyadenosine/deoxycytidine kinase: ACN5XJ_00095.
- Butanoylphosphate <=> Butanoic acid. ATP + Butanoic acid <=> ADP + Butanoylphosphate (R01688, EC 2.7.2.7). Catalysed by butyrate kinase: buk (ACN5XJ_22060).
- Butanoic acid <=> Butanoyl-CoA. Butanoyl-CoA + Acetate <=> Butanoic acid + Acetyl-CoA (R01179, EC 2.8.3.8). Catalysed by acetate CoA/acetoacetate CoA-transferase alpha subunit: ACN5XJ_20040.
- (S)-Lactaldehyde <=> (S)-Lactate. (S)-Lactaldehyde + NAD+ + H2O <=> (S)-Lactate + NADH + H+ (R01446, EC 1.2.1.22). Catalysed by lactaldehyde dehydrogenase / glycolaldehyde dehydrogenase: aldA.
- Nicotinamide-beta-riboside <=> Nicotinamide. Nicotinamide-beta-riboside + Orthophosphate <=> Nicotinamide + alpha-D-Ribose 1-phosphate (R02294, EC 2.4.2.1). Catalysed by purine-nucleoside phosphorylase: deoD.
- Deoxyuridine <=> Uracil. Deoxyuridine + Orthophosphate <=> Uracil + 2-Deoxy-D-ribose 1-phosphate (R02484, EC 2.4.2.1). Catalysed by purine-nucleoside phosphorylase: deoD.
- 2-Deoxy-D-ribose 1-phosphate <=> 2-Deoxy-D-ribose 5-phosphate (R02749, EC 5.4.2.7). Catalysed by phosphopentomutase: deoB.
- 2-Deoxy-D-ribose 5-phosphate <=> Deoxyribose. 2-Deoxy-D-ribose 5-phosphate + ADP <=> Deoxyribose + ATP (R02750, EC 2.7.1.15). Catalysed by ribokinase: rbsK.
- UDPMurNAc(oyl-L-Ala-D-gamma-Glu-L-Lys-D-Ala-D-Ala) <=> MurAc(oyl-L-Ala-D-gamma-Glu-L-Lys-D-Ala-D-Ala)-diphospho-undecaprenol. UDPMurNAc(oyl-L-Ala-D-gamma-Glu-L-Lys-D-Ala-D-Ala) + di-trans,poly-cis-Undecaprenyl phosphate <=> UMP + MurAc(oyl-L-Ala-D-gamma-Glu-L-Lys-D-Ala-D-Ala)-diphospho-undecaprenol (R05629, EC 2.7.8.13). Catalysed by phospho-N-acetylmuramoyl-pentapeptide-transferase: mraY.
- Glutaminyl-tRNA <=> L-Glutamyl-tRNA(Gln). Glutaminyl-tRNA + L-Glutamate + Orthophosphate + ADP <=> L-Glutamyl-tRNA(Gln) + L-Glutamine + ATP + H2O (R03905, EC 6.3.5.7). Catalysed by aspartyl-tRNA(Asn)/glutamyl-tRNA(Gln) amidotransferase subunit B: gatB (ACN5XJ_01525); aspartyl-tRNA(Asn)/glutamyl-tRNA(Gln) amidotransferase subunit C: gatC (ACN5XJ_01515).
- L-Glutamyl-tRNA(Gln) <=> L-Glutamate. ATP + L-Glutamate + tRNA(Gln) <=> AMP + Diphosphate + L-Glutamyl-tRNA(Gln) (R03651, EC 6.1.1.24). Catalysed by nondiscriminating glutamyl-tRNA synthetase: gltX.
- Selenohomocysteine <=> L-Selenomethionine. Selenohomocysteine + 5-Methyltetrahydropteroyltri-L-glutamate <=> L-Selenomethionine + Tetrahydropteroyltri-L-glutamate (R09365, EC 2.1.1.14). Catalysed by 5-methyltetrahydropteroyltriglutamate--homocysteine methyltransferase: metE.
- 1D-chiro-Inositol <=> 1-Keto-D-chiro-inositol. 1D-chiro-Inositol + NAD+ <=> 1-Keto-D-chiro-inositol + NADH + H+ (R09951, EC 1.1.1.369). Catalysed by myo-inositol 2-dehydrogenase / D-chiro-inositol 1-dehydrogenase: iolG.
- Acyl-[acyl-carrier protein] + Malonyl-[acyl-carrier protein] <=> 3-Oxoacyl-[acyl-carrier protein] + CO2 + Acyl-carrier protein (R02768, EC 2.3.1.179). Catalysed by 3-oxoacyl-[acyl-carrier-protein] synthase II: fabF.

## Other genes on the map
- atpE (ACN5XJ_25670): F-type H+-transporting ATPase subunit c [K02110]
- atpA (ACN5XJ_25655): F-type H+/Na+-transporting ATPase subunit alpha [K02111; EC 7.1.2.2, 7.2.2.1]
- atpD (ACN5XJ_25645): F-type H+/Na+-transporting ATPase subunit beta [K02112; EC 7.1.2.2, 7.2.2.1]
- ctaD (ACN5XJ_06990): cytochrome c oxidase subunit I [K02274; EC 7.1.1.9]
- coxB (ACN5XJ_06985): cytochrome c oxidase subunit II [K02275; EC 7.1.1.9]
- ctaE (ACN5XJ_06995): cytochrome c oxidase subunit III [K02276; EC 7.1.1.9]
- ctaF (ACN5XJ_07000): cytochrome c oxidase subunit IV [K02277; EC 7.1.1.9]
- qcrB (ACN5XJ_21405): quinol---cytochrome c reductase cytochrome b subunit, bacillus type [K03887; EC 7.1.1.8]

Name of this pathway: Metabolic pathways - Priestia sp. MF3
KEGG pathway prie01100

## Modules complete in this genome
- Cysteine biosynthesis, serine => cysteine (M00021)
- Histidine biosynthesis, PRPP => histidine (M00026)
- De novo purine biosynthesis, PRPP + glutamine => IMP (M00048)
- Adenine ribonucleotide biosynthesis, IMP => ADP,ATP (M00049)
- Formaldehyde assimilation, ribulose monophosphate pathway (M00345)
- Histidine degradation, histidine => N-formiminoglutamate => glutamate (M00045)
- Citrate cycle, first carbon oxidation, oxaloacetate => 2-oxoglutarate (M00010)
- Citrate cycle, second carbon oxidation, 2-oxoglutarate => oxaloacetate (M00011)
- Glyoxylate cycle (M00012)
- Gluconeogenesis, oxaloacetate => fructose-6P (M00003)
- Menaquinone biosynthesis, chorismate (+ polyprenyl-PP) => menaquinol (M00116)
- Pentose phosphate pathway, non-oxidative phase, fructose-6P => ribose-5P (M00007)
- C5 isoprenoid biosynthesis, non-mevalonate pathway (M00096)
- Cytochrome bc1 complex respiratory unit (M00151)
- Cytochrome c oxidase, prokaryotes (M00155)
- Cytochrome aa3-600 menaquinol oxidase (M00416)
- Assimilatory nitrate reduction, nitrate => ammonia (M00531)
- Isoleucine biosynthesis, threonine => 2-oxobutanoate => isoleucine (M00570)
- Pimeloyl-ACP biosynthesis, BioC-BioH pathway, malonyl-ACP => pimeloyl-ACP (M00572)
- F-type ATPase, prokaryotes and chloroplasts (M00157)
- Phosphate acetyltransferase-acetate kinase pathway, acetyl-CoA => acetate (M00579)
- Pentose phosphate pathway, archaea, fructose-6P => ribose-5P (M00580)
- Glycogen biosynthesis, glucose-1P => glycogen/starch (M00854)
- UDP-GlcNAc biosynthesis, prokaryotes, Fru-6P => UDP-GlcNAc (M00909)
- Pyridoxal phosphate biosynthesis, R5P + glyceraldehyde-3P + glutamine => pyridoxal-P (M00916)
- UDP-MurNAc biosynthesis, Fru-6P => UDP-MurNAc (M00995)
- PreQ1 biosynthesis, GTP => 7-Aminomethyl-7-deazaguanine (M00988)
